2-Oxocarboxylic acid metabolism - Pogoniulus pusillus (red-fronted tinkerbird)
KEGG pathway ppus01210
Organism: Pogoniulus pusillus (red-fronted tinkerbird) (Eukaryotes > Animals > Birds > other Telluraves)
Derived from the reference map by orthology, which does not show that the pathway is active here.
Only part of this genome's gene assignments is listed here.
Class: Pathway map

2-Oxocarboxylic acids, also called 2-oxo acids and alpha-keto acids, are the most elementary set of metabolites that includes pyruvate (2-oxopropanoate), 2-oxobutanoate, oxaloacetate (2-oxosuccinate) and 2-oxoglutarate. This diagram illustrates the architecture of chain extension and modification reaction modules for 2-oxocarboxylic acids. The chain extension module RM001 is a tricarboxylic pathway where acetyl-CoA derived carbon is used to extend the chain length by one. The chain modification modules RM002 (including RM032) and RM033, together with a reductive amination step (RC00006 or RC00036), generate basic and branched-chain amino acids, respectively. The modification module RM030 is used in the biosynthesis of glucosinolates, a class of plant secondary metabolites, for conversion to oxime followed by addition of thio-glucose moiety. Furthermore, the chain extension from 2-oxoadipate to 2-oxosuberate is followed by coenzyme B biosynthesis in methonogenic archaea.

Citrate cycle, first carbon oxidation, oxaloacetate => 2-oxoglutarate (module M00010, complete in this genome):
(1) Oxaloacetate + Acetyl-CoA => Citrate. Citrate + CoA <=> Acetyl-CoA + H2O + Oxaloacetate (R00351, EC 2.3.3.1). Catalysed by citrate synthase: CS (135173945).
(2) Citrate => Isocitrate. Citrate <=> cis-Aconitate + H2O (R01325, EC 4.2.1.3). Catalysed by aconitate hydratase: ACO1 (135173252), ACO2 (135181783). Then: Isocitrate <=> cis-Aconitate + H2O (R01900, EC 4.2.1.3). Catalysed by aconitate hydratase: ACO1, ACO2. Alternatively: Citrate <=> Isocitrate (R01324, EC 4.2.1.3). Catalysed by aconitate hydratase: ACO1, ACO2.
(3) Isocitrate => 2-Oxoglutarate. Isocitrate + NADP+ <=> Oxalosuccinate + NADPH + H+ (R01899, EC 1.1.1.42). Catalysed by isocitrate dehydrogenase: IDH2 (135183059), IDH1 (135185123). Then: Oxalosuccinate <=> 2-Oxoglutarate + CO2 (R00268, EC 1.1.1.42). Catalysed by isocitrate dehydrogenase: IDH2, IDH1. Alternatively: Isocitrate + NADP+ <=> 2-Oxoglutarate + CO2 + NADPH + H+ (R00267, EC 1.1.1.42). Catalysed by isocitrate dehydrogenase: IDH2, IDH1. Alternatively: Isocitrate + NAD+ <=> 2-Oxoglutarate + CO2 + NADH + H+ (R00709, EC 1.1.1.41). Catalysed by isocitrate dehydrogenase (NAD+): IDH3B (135179444), IDH3A (135182857).

Further reactions:
- 3-Methyl-2-oxobutanoic acid <=> L-Valine. L-Valine + 2-Oxoglutarate <=> 3-Methyl-2-oxobutanoic acid + L-Glutamate (R01214, EC 2.6.1.42). Catalysed by branched-chain amino acid aminotransferase: BCAT1 (135182134).
- (S)-3-Methyl-2-oxopentanoic acid <=> L-Isoleucine. L-Isoleucine + 2-Oxoglutarate <=> (S)-3-Methyl-2-oxopentanoic acid + L-Glutamate (R02199, EC 2.6.1.42). Catalysed by branched-chain amino acid aminotransferase: BCAT1.
- N-Acetylornithine => L-Ornithine. N-Acetylornithine + H2O <=> Acetate + L-Ornithine (R00669, EC 3.5.1.14). Catalysed by aminoacylase: ACY1 (135182472).
- Links 2-Oxoglutarate + L-Phenylalanine and L-Glutamate + Phenylpyruvate. L-Phenylalanine + 2-Oxoglutarate <=> Phenylpyruvate + L-Glutamate (R00694, EC 2.6.1.1). Catalysed by aspartate aminotransferase, cytoplasmic: GOT1 (135176036); aspartate aminotransferase, mitochondrial: GOT2 (135184628).
- Links 2-Oxoglutarate + L-Tyrosine and L-Glutamate + 3-(4-Hydroxyphenyl)pyruvate. L-Tyrosine + 2-Oxoglutarate <=> 3-(4-Hydroxyphenyl)pyruvate + L-Glutamate (R00734, EC 2.6.1.1). Catalysed by aspartate aminotransferase, cytoplasmic: GOT1; aspartate aminotransferase, mitochondrial: GOT2.
- 2-Oxoglutarate => Succinyl-CoA. 2-Oxoglutarate + CoA + NAD+ <=> Succinyl-CoA + CO2 + NADH + H+ (R08549, EC 1.2.1.105). Catalysed by 2-oxoglutarate dehydrogenase E1 component: OGDHL (135176342), OGDH (135192490); dihydrolipoyl dehydrogenase: DLD (135174868); 2-oxoglutarate dehydrogenase E2 component (dihydrolipoamide succinyltransferase): DLST (135178681).
- 2-Oxoadipate => Glutaryl-CoA. 2-Oxoadipate + CoA + NAD+ <=> Glutaryl-CoA + CO2 + NADH + H+ (R01933, EC 1.2.1.-). Catalysed by dihydrolipoyl dehydrogenase: DLD; 2-oxoglutarate dehydrogenase E2 component (dihydrolipoamide succinyltransferase): DLST; 2-oxoadipate dehydrogenase E1 component: DHTKD1 (135174945).
- 2-Oxoadipate <=> L-2-Aminoadipate. L-2-Aminoadipate + 2-Oxoglutarate <=> 2-Oxoadipate + L-Glutamate (R01939, EC 2.6.1.39). Catalysed by kynurenine/2-aminoadipate aminotransferase: AADAT (135178193).
- Pyruvate => Acetyl-CoA. Pyruvate + CoA + NAD+ <=> Acetyl-CoA + CO2 + NADH + H+ (R00209, EC 1.2.1.104). Catalysed by pyruvate dehydrogenase E1 component subunit alpha: PDHA1 (135179920); pyruvate dehydrogenase E1 component subunit beta: PDHB (135182623); dihydrolipoyl dehydrogenase: DLD; pyruvate dehydrogenase E2 component (dihydrolipoyllysine-residue acetyltransferase): DLAT (135191074).
- 3-Methyl-2-oxobutanoic acid => 2-Methylpropanoyl-CoA. 3-Methyl-2-oxobutanoic acid + CoA + NAD+ <=> 2-Methylpropanoyl-CoA + CO2 + NADH + H+ (R01210, EC 1.2.1.25). Catalysed by 2-oxoisovalerate dehydrogenase E1 component subunit beta: BCKDHB (135189203); dihydrolipoyl dehydrogenase: DLD; 2-oxoisovalerate dehydrogenase E2 component (dihydrolipoyl transacylase): DBT (135177286).
- 2-Oxobutanoate <=> (S)-2-Aminobutanoate. (S)-2-Aminobutanoate + 2-Oxoglutarate <=> 2-Oxobutanoate + L-Glutamate (R10991, EC 2.6.1.42). Catalysed by branched-chain amino acid aminotransferase: BCAT1.
- 2-Oxobutanoate <=> (S)-2-Aminobutanoate. L-Alanine + 2-Oxobutanoate <=> Pyruvate + (S)-2-Aminobutanoate (R10992, EC 2.6.1.44). Catalysed by alanine-glyoxylate transaminase / (R)-3-amino-2-methylpropionate-pyruvate transaminase: AGXT2 (135193098).
- (S)-3-Methyl-2-oxopentanoic acid => (S)-2-Methylbutanoyl-CoA. (S)-3-Methyl-2-oxopentanoic acid + CoA + NAD+ <=> (S)-2-Methylbutanoyl-CoA + CO2 + NADH + H+ (R03171, EC 1.2.1.25). Catalysed by 2-oxoisovalerate dehydrogenase E1 component subunit beta: BCKDHB; dihydrolipoyl dehydrogenase: DLD; 2-oxoisovalerate dehydrogenase E2 component (dihydrolipoyl transacylase): DBT.
- Oxaloacetate <=> L-Aspartate. L-Aspartate + 2-Oxoglutarate <=> Oxaloacetate + L-Glutamate (R00355, EC 2.6.1.1). Catalysed by aspartate aminotransferase, cytoplasmic: GOT1; aspartate aminotransferase, mitochondrial: GOT2.
- 4-Methyl-2-oxopentanoate <=> L-Leucine. L-Leucine + 2-Oxoglutarate <=> 4-Methyl-2-oxopentanoate + L-Glutamate (R01090, EC 2.6.1.42). Catalysed by branched-chain amino acid aminotransferase: BCAT1.
- 4-Methyl-2-oxopentanoate => 3-Methylbutanoyl-CoA. 4-Methyl-2-oxopentanoate + CoA + NAD+ <=> 3-Methylbutanoyl-CoA + CO2 + NADH + H+ (R01651, EC 1.2.1.25). Catalysed by 2-oxoisovalerate dehydrogenase E1 component subunit beta: BCKDHB; dihydrolipoyl dehydrogenase: DLD; 2-oxoisovalerate dehydrogenase E2 component (dihydrolipoyl transacylase): DBT.
- L-Alanine <=> Pyruvate. L-Alanine + Glyoxylate <=> Pyruvate + Glycine (R00369, EC 2.6.1.44). Catalysed by alanine-glyoxylate transaminase / (R)-3-amino-2-methylpropionate-pyruvate transaminase: AGXT2; alanine-glyoxylate transaminase / serine-glyoxylate transaminase / serine-pyruvate transaminase: AGXT (135187191).
- Links 2-Oxo-5-methylthiopentanoic acid and Homomethionine. 2-Oxo-5-methylthiopentanoic acid + L-Amino acid <=> Homomethionine + 2-Oxo acid (R08622, EC 2.6.1.-). Catalysed by branched-chain amino acid aminotransferase: BCAT1.
- Links 2-Oxo-6-methylthiohexanoic acid and Dihomomethionine. 2-Oxo-6-methylthiohexanoic acid + L-Amino acid <=> Dihomomethionine + 2-Oxo acid (R08626, EC 2.6.1.-). Catalysed by branched-chain amino acid aminotransferase: BCAT1.

Modules complete in this genome:
- Citrate cycle, first carbon oxidation, oxaloacetate => 2-oxoglutarate (M00010)
- Citrate cycle, second carbon oxidation, 2-oxoglutarate => oxaloacetate (M00011)
- Pyruvate oxidation, pyruvate => acetyl-CoA (M00307)
